One subsystem of AGORA2 Enterococcus faecalis B2207, a genome-scale metabolic model of Enterococcus faecalis B2207, version 2.01: 3 reactions and 3 genes.

1. Superoxide Dismutase, EC 1.15.1.1
   2 H+ + 2 superoxide => Hydrogen peroxide + O2  (cytosol)
   Genes: S9Q_RS05190

2. hydrogen peroxide reductase (thioredoxin), EC 1.11.1.7
   Hydrogen peroxide + Reduced thioredoxin => 2 H2O + Oxidized thioredoxin  (cytosol)
   Genes: S9Q_RS09850

3. Hydrogen-Peroxide:Hydrogen-Peroxide Oxidoreductase Ec:1.11.1.6
   2 Hydrogen peroxide => 2 H2O + O2  (cytosol)
   Genes: S9Q_RS11445

Genes: S9Q_RS05190, S9Q_RS09850, S9Q_RS11445

Subsystem: ROS detoxification